# Porphyrin metabolism - Salmonella enterica subsp. enterica serovar Agona 24249
KEGG pathway sens00860
Organism: Salmonella enterica subsp. enterica serovar Agona 24249 (Prokaryotes > Bacteria > Enterobacteria > Salmonella)
Projected from a reference pathway through KEGG orthologs, so not all of it need apply to this organism.
Class: Metabolism > Metabolism of cofactors and vitamins

Porphyrins are a group of chemical compounds with the backbone ring structure consisting of four linked pyrrole units. Metal complexes of porphyrins, as well as those of corrinoids with the one-carbon shorter ring structure, play important biological roles. They include iron-containing heme, magnesium-containing chlorophyll, nickel-containing coenzyme F430 and cobalt-containing cobamide (such as vitamin B12 coenzyme) as shown in this map.

## Heme biosynthesis, plants and bacteria, glutamate => heme (module M00121, complete in this genome)
Step 1: L-Glutamate => L-Glutamyl-tRNA(Glu). tRNA(Glu) + L-Glutamate + ATP <=> L-Glutamyl-tRNA(Glu) + Diphosphate + AMP (R05578, EC 6.1.1.17). Catalysed by glutamyl-tRNA synthetase: gltX (Q786_11930).
Step 2: L-Glutamyl-tRNA(Glu) => (S)-4-Amino-5-oxopentanoate. L-Glutamyl-tRNA(Glu) + NADPH + H+ <=> (S)-4-Amino-5-oxopentanoate + tRNA(Glu) + NADP+ (R04109, EC 1.2.1.70). Catalysed by glutamyl-tRNA reductase: hemA (Q786_06310).
Step 3: (S)-4-Amino-5-oxopentanoate => 5-Aminolevulinate. 5-Aminolevulinate <=> (S)-4-Amino-5-oxopentanoate (R02272, EC 5.4.3.8). Catalysed by glutamate-1-semialdehyde 2,1-aminomutase: Q786_01065.
Step 4: 5-Aminolevulinate => Porphobilinogen. 2 5-Aminolevulinate <=> Porphobilinogen + 2 H2O (R00036, EC 4.2.1.24). Catalysed by porphobilinogen synthase: Q786_01825.
Step 5: Porphobilinogen => Hydroxymethylbilane. 4 Porphobilinogen + H2O <=> Hydroxymethylbilane + 4 Ammonia (R00084, EC 2.5.1.61). Catalysed by hydroxymethylbilane synthase: hemC (Q786_19300).
Step 6: Hydroxymethylbilane => Uroporphyrinogen III. Hydroxymethylbilane <=> Uroporphyrinogen III + H2O (R03165, EC 4.2.1.75). Catalysed by uroporphyrinogen-III synthase: hemD (Q786_19295).
Step 7: Uroporphyrinogen III => Coproporphyrinogen III. Uroporphyrinogen III <=> Coproporphyrinogen III + 4 CO2 (R03197, EC 4.1.1.37). Catalysed by uroporphyrinogen decarboxylase: hemE (Q786_20410).
Step 8: Coproporphyrinogen III => Protoporphyrinogen IX. Coproporphyrinogen III + Oxygen <=> Protoporphyrinogen IX + 2 CO2 + 2 H2O (R03220, EC 1.3.3.3). Catalysed by coproporphyrinogen III oxidase: Q786_12115. Alternatively: Coproporphyrinogen III + 2 S-Adenosyl-L-methionine <=> Protoporphyrinogen IX + 2 CO2 + 2 L-Methionine + 2 5'-Deoxyadenosine (R06895, EC 1.3.98.3). Catalysed by oxygen-independent coproporphyrinogen III oxidase: Q786_19625, Q786_19660.
Step 9: Protoporphyrinogen IX => Protoporphyrin. Protoporphyrinogen IX + 3 Quinone <=> Protoporphyrin + 3 Hydroquinone (R09489, EC 1.3.5.3). Catalysed by menaquinone-dependent protoporphyrinogen oxidase: hemG (Q786_19545).
Step 10: Protoporphyrin => Heme. Protoporphyrin + Fe2+ <=> Heme + 2 H+ (R00310, EC 4.98.1.1). Catalysed by protoporphyrin/coproporphyrin ferrochelatase: Q786_02410.

## Cobalamin biosynthesis, cobyrinate a,c-diamide => cobalamin (module M00122, complete in this genome)
Step 1: Cob(II)yrinate a,c diamide => Adenosyl cobyrinate a,c diamide. 2 ATP + 2 Cob(II)yrinate a,c diamide + [Reduced NADPH---hemoprotein reductase] <=> 2 Triphosphate + 2 Adenosyl cobyrinate a,c diamide + [Oxidized NADPH---hemoprotein reductase] (R12184, EC 2.5.1.17). Catalysed by cob(I)alamin adenosyltransferase: Q786_06595.
Step 2: Adenosyl cobyrinate a,c diamide => Adenosyl cobyrinate hexaamide. Adenosyl cobyrinate a,c diamide + 4 L-Glutamine + 4 ATP + 4 H2O <=> Adenosyl cobyrinate hexaamide + 4 L-Glutamate + 4 Orthophosphate + 4 ADP (R05225, EC 6.3.5.10). Catalysed by adenosylcobyric acid synthase: Q786_09965.
Step 3: Adenosyl cobyrinate hexaamide => Adenosyl cobinamide. ATP + Adenosyl cobyrinate hexaamide + (R)-1-Aminopropan-2-ol <=> ADP + Orthophosphate + Adenosyl cobinamide (R07302, EC 6.3.1.10). Catalysed by adenosylcobinamide-phosphate synthase: Q786_10040.
Step 4: Adenosyl cobinamide => Adenosyl cobinamide phosphate. Adenosyl cobinamide + ATP <=> Adenosyl cobinamide phosphate + ADP (R05221, EC 2.7.1.156). Catalysed by adenosylcobinamide kinase / adenosylcobinamide-phosphate guanylyltransferase: cobU (Q786_09960). Alternatively: Adenosyl cobinamide + GTP <=> Adenosyl cobinamide phosphate + GDP (R06558, EC 2.7.1.156). Catalysed by adenosylcobinamide kinase / adenosylcobinamide-phosphate guanylyltransferase: cobU.
- Alternative to steps 3-4: Adenosyl cobyrinate hexaamide => Adenosyl cobinamide phosphate. Adenosyl cobyrinate hexaamide + D-1-Aminopropan-2-ol O-phosphate + ATP <=> Adenosyl cobinamide phosphate + ADP + Orthophosphate (R06529, EC 6.3.1.10). Catalysed by adenosylcobinamide-phosphate synthase: Q786_10040.
Step 5: Adenosyl cobinamide phosphate => Adenosine-GDP-cobinamide. Adenosyl cobinamide phosphate + GTP <=> Adenosine-GDP-cobinamide + Diphosphate (R05222, EC 2.7.7.62). Catalysed by adenosylcobinamide kinase / adenosylcobinamide-phosphate guanylyltransferase: cobU.
Step 6: New starting compound: Dimethylbenzimidazole => N1-(5-Phospho-alpha-D-ribosyl)-5,6-dimethylbenzimidazole. Nicotinate D-ribonucleotide + Dimethylbenzimidazole <=> Nicotinate + N1-(5-Phospho-alpha-D-ribosyl)-5,6-dimethylbenzimidazole + H+ (R04148, EC 2.4.2.21). Catalysed by nicotinate-nucleotide--dimethylbenzimidazole phosphoribosyltransferase: cobT (Q786_09950).
Step 7: N1-(5-Phospho-alpha-D-ribosyl)-5,6-dimethylbenzimidazole => alpha-Ribazole. N1-(5-Phospho-alpha-D-ribosyl)-5,6-dimethylbenzimidazole + H2O <=> alpha-Ribazole + Orthophosphate (R04594, EC 3.1.3.73). Catalysed by alpha-ribazole phosphatase: Q786_03150.
Step 8: Adenosine-GDP-cobinamide + alpha-Ribazole => Cobamide coenzyme. Cobamide coenzyme + GMP <=> Adenosine-GDP-cobinamide + alpha-Ribazole (R05223, EC 2.7.8.26). Catalysed by adenosylcobinamide-GDP ribazoletransferase: cobS (Q786_09955).

## Siroheme biosynthesis, glutamyl-tRNA => siroheme (module M00846, complete in this genome)
Step 1: L-Glutamyl-tRNA(Glu) => (S)-4-Amino-5-oxopentanoate. Reaction R04109 (hemA), as in step 2 of module M00121.
Step 2: (S)-4-Amino-5-oxopentanoate => 5-Aminolevulinate. Reaction R02272 (Q786_01065), as in step 3 of module M00121.
Step 3: 5-Aminolevulinate => Porphobilinogen. Reaction R00036 (Q786_01825), as in step 4 of module M00121.
Step 4: Porphobilinogen => Hydroxymethylbilane. Reaction R00084 (hemC), as in step 5 of module M00121.
Step 5: Hydroxymethylbilane => Uroporphyrinogen III. Reaction R03165 (hemD), as in step 6 of module M00121.
Step 6: Uroporphyrinogen III => Precorrin 2. 2 S-Adenosyl-L-methionine + Uroporphyrinogen III <=> 2 S-Adenosyl-L-homocysteine + Precorrin 2 (R03194, EC 2.1.1.107). Catalysed by uroporphyrin-III C-methyltransferase / precorrin-2 dehydrogenase / sirohydrochlorin ferrochelatase: cysG (Q786_16960); uroporphyrin-III C-methyltransferase: Q786_19290.
Step 7: Precorrin 2 => Sirohydrochlorin. Precorrin 2 + NAD+ <=> Sirohydrochlorin + NADH + H+ (R03947, EC 1.3.1.76). Catalysed by uroporphyrin-III C-methyltransferase / precorrin-2 dehydrogenase / sirohydrochlorin ferrochelatase: cysG.
Step 8: Sirohydrochlorin => Siroheme. Siroheme + 2 H+ <=> Fe2+ + Sirohydrochlorin (R02864, EC 4.99.1.4). Catalysed by uroporphyrin-III C-methyltransferase / precorrin-2 dehydrogenase / sirohydrochlorin ferrochelatase: cysG.

## Cobalamin biosynthesis, anaerobic, uroporphyrinogen III => sirohydrochlorin => cobyrinate a,c-diamide (module M00924, partly present)
Step 1: Uroporphyrinogen III => Precorrin 2. Reaction R03194 (cysG, Q786_19290), as in step 6 of module M00846.
Step 2: Precorrin 2 => Sirohydrochlorin. Reaction R03947 (cysG), as in step 7 of module M00846.
Step 3: Sirohydrochlorin => Cobalt-sirohydrochlorin. Sirohydrochlorin + Cobalt ion <=> Cobalt-sirohydrochlorin + 2 H+ (R05807, EC 4.99.1.3). Catalysed by sirohydrochlorin cobaltochelatase: Q786_09995.
Step 4: Cobalt-sirohydrochlorin => Cobalt-factor III. Cobalt-sirohydrochlorin + S-Adenosyl-L-methionine <=> Cobalt-factor III + S-Adenosyl-L-homocysteine (R05808, EC 2.1.1.151). Catalysed by precorrin-2/cobalt-factor-2 C20-methyltransferase: Q786_09990.
Step 5: Cobalt-factor III => Cobalt-precorrin 4. S-Adenosyl-L-methionine + Cobalt-factor III + Reduced acceptor <=> S-Adenosyl-L-homocysteine + Cobalt-precorrin 4 + Acceptor (R11580, EC 2.1.1.272). Catalysed by precorrin-3B C17-methyltransferase / cobalt-factor III methyltransferase: cbiH (Q786_10005).
Step 6: Cobalt-precorrin 4 => Cobalt-precorrin 5A. Cobalt-precorrin 4 + S-Adenosyl-L-methionine <=> Cobalt-precorrin 5A + S-Adenosyl-L-homocysteine (R05810, EC 2.1.1.271). Catalysed by precorrin-4/cobalt-precorrin-4 C11-methyltransferase: cbiF (Q786_10015).
Step 7: Cobalt-precorrin 5A => Cobalt-precorrin 5B. Cobalt-precorrin 5A + H2O <=> Cobalt-precorrin 5B + Acetaldehyde (R07772, EC 3.7.1.12). Catalysed by cobalt-precorrin 5A hydrolase: Q786_10010.
Step 8: Cobalt-precorrin 5B => Cobalt-precorrin 6. Cobalt-precorrin 5B + S-Adenosyl-L-methionine <=> Cobalt-precorrin 6 + S-Adenosyl-L-homocysteine (R07773, EC 2.1.1.195). Catalysed by cobalt-precorrin-5B (C1)-methyltransferase: cbiD (Q786_10030).
Step 9: Cobalt-precorrin 6 => Cobalt-dihydro-precorrin 6. Cobalt-precorrin 6 + NADH + H+ <=> Cobalt-dihydro-precorrin 6 + NAD+ (R05812, EC 1.3.1.106). Catalysed by precorrin-6A/cobalt-precorrin-6A reductase: Q786_10000.
Step 10: Cobalt-dihydro-precorrin 6 => Cobalt-precorrin 7. Cobalt-dihydro-precorrin 6 + S-Adenosyl-L-methionine <=> Cobalt-precorrin 7 + S-Adenosyl-L-homocysteine + CO2 (R07774, EC 2.1.1.196). Catalysed by cobalt-precorrin-6B (C15)-methyltransferase: Q786_10020.
Step 11: Cobalt-precorrin 7 => Cobalt-precorrin 8. Cobalt-precorrin 7 + S-Adenosyl-L-methionine <=> Cobalt-precorrin 8 + S-Adenosyl-L-homocysteine (R07775, EC 2.1.1.289). Catalysed by cobalt-precorrin-7 (C5)-methyltransferase: Q786_10025.
Step 12: Cobalt-precorrin 8 <=> Cobyrinate (R05814, EC 5.4.99.60). Catalysed by precorrin-8X/cobalt-precorrin-8 methylmutase: cbiC (Q786_10035).
Step 13: Cobyrinate => Cob(II)yrinate a,c diamide. Cobyrinate + 2 L-Glutamine + 2 ATP + 2 H2O <=> Cob(II)yrinate a,c diamide + 2 L-Glutamate + 2 ADP + 2 Orthophosphate (R05815, EC 6.3.5.11). Catalysed by cobyrinic acid a,c-diamide synthase: Q786_10045.

## Cobalamin biosynthesis, aerobic, uroporphyrinogen III => precorrin 2 => cobyrinate a,c-diamide (module M00925, partly present)
Step 1: Uroporphyrinogen III => Precorrin 2. Reaction R03194 (cysG, Q786_19290), as in step 6 of module M00846.
Step 2: Precorrin 2 => Precorrin 3A. S-Adenosyl-L-methionine + Precorrin 2 <=> S-Adenosyl-L-homocysteine + Precorrin 3A + H+ (R03948, EC 2.1.1.130). Catalysed by precorrin-2/cobalt-factor-2 C20-methyltransferase: Q786_09990.
Step 3: Precorrin 3A => Precorrin 3B. Reaction R05217. No gene is listed for this step.
Step 4: Precorrin 3B => Precorrin 4. S-Adenosyl-L-methionine + Precorrin 3B <=> S-Adenosyl-L-homocysteine + Precorrin 4 (R05180, EC 2.1.1.131). Catalysed by precorrin-3B C17-methyltransferase / cobalt-factor III methyltransferase: cbiH.
Step 5: Precorrin 4 => Precorrin 5. S-Adenosyl-L-methionine + Precorrin 4 <=> S-Adenosyl-L-homocysteine + Precorrin 5 (R05181, EC 2.1.1.133). Catalysed by precorrin-4/cobalt-precorrin-4 C11-methyltransferase: cbiF.
Step 6: Precorrin 5 => Precorrin 6X. Reaction R05219. No gene is listed for this step.
Step 7: Precorrin 6X => Precorrin 6Y. Precorrin 6Y + NADP+ <=> Precorrin 6X + NADPH + H+ (R05150, EC 1.3.1.54). Catalysed by precorrin-6A/cobalt-precorrin-6A reductase: Q786_10000.
Step 8: Precorrin 6Y => Precorrin 8X. Reaction R05149. No gene is listed for this step.
Step 9: Precorrin 8X <=> Hydrogenobyrinate (R05177, EC 5.4.99.61). Catalysed by precorrin-8X/cobalt-precorrin-8 methylmutase: cbiC.
Step 10: Hydrogenobyrinate => Hydrogenobyrinate a,c diamide. Hydrogenobyrinate + 2 L-Glutamine + 2 ATP + 2 H2O <=> Hydrogenobyrinate a,c diamide + 2 Orthophosphate + 2 L-Glutamate + 2 ADP (R05224, EC 6.3.5.9). Catalysed by cobyrinic acid a,c-diamide synthase: Q786_10045.
Step 11: Hydrogenobyrinate a,c diamide => Cob(II)yrinate a,c diamide. Reaction R05227. No gene is listed for this step.

## Further reactions
- Coproporphyrin III => Fe-coproporphyrin III. Fe-coproporphyrin III + 2 H+ <=> Coproporphyrin III + Fe2+ (R11329, EC 4.99.1.9). Catalysed by protoporphyrin/coproporphyrin ferrochelatase: Q786_02410.
- Cob(I)yrinate a,c diamide => Adenosyl cobyrinate a,c diamide. Cob(I)yrinate a,c diamide + ATP <=> Adenosyl cobyrinate a,c diamide + Triphosphate (R05220, EC 2.5.1.17). Catalysed by cob(I)alamin adenosyltransferase: Q786_06595.
- Uroporphyrinogen I => Coproporphyrinogen I. Uroporphyrinogen I <=> Coproporphyrinogen I + 4 CO2 (R04972, EC 4.1.1.37). Catalysed by uroporphyrinogen decarboxylase: hemE.
- Fe2+ => Fe3+. Oxygen + 4 Fe2+ + 4 H+ <=> 4 Fe3+ + 2 H2O (R00078, EC 1.16.3.1). Catalysed by bacterioferritin: Q786_16785.
- Heme => Heme O. Heme + H2O + trans,trans-Farnesyl diphosphate <=> Heme O + Diphosphate (R07411, EC 2.5.1.141). Catalysed by heme o synthase: Q786_02165.
- Cob(I)alamin => Cobamide coenzyme. ATP + Cob(I)alamin <=> Triphosphate + Cobamide coenzyme (R01492, EC 2.5.1.154, 2.5.1.17). Catalysed by ethanolamine utilization cobalamin adenosyltransferase: Q786_12195; cob(I)alamin adenosyltransferase: Q786_06595.
- L-Threonine => L-Threonine O-3-phosphate. L-Threonine + ATP <=> L-Threonine O-3-phosphate + ADP (R06531, EC 2.7.1.177). Catalysed by L-threonine kinase: Q786_10160.
- L-Threonine O-3-phosphate => D-1-Aminopropan-2-ol O-phosphate. L-Threonine O-3-phosphate <=> D-1-Aminopropan-2-ol O-phosphate + CO2 (R06530, EC 4.1.1.81). Catalysed by threonine-phosphate decarboxylase: Q786_03155.
- Cobinamide => Adenosyl cobinamide. ATP + Cobinamide <=> Triphosphate + Adenosyl cobinamide (R07268, EC 2.5.1.17). Catalysed by cob(I)alamin adenosyltransferase: Q786_06595.

## Compounds on the reference map, across all species
L-Glutamate; Heme; Glycine; L-Threonine; Cobamide coenzyme; 5-Aminolevulinate; Bilirubin; Biliverdin; Cytochrome c; Cob(II)alamin; Siroheme; Cob(I)alamin; Porphobilinogen; Aquacob(III)alamin; Hydroxymethylbilane; Uroporphyrinogen III; Protoporphyrinogen IX; Hemoglobin; Chlorophyllide; Protoporphyrin; Precorrin 2; Uroporphyrin III; 4,5-Dioxopentanoate; Cyanocobalamin; Protochlorophyllide; L-Glutamyl-tRNA(Glu); Transferrin[Fe(II)]2; Dimethylbenzimidazole; Transferrin[Fe(III)]2; (R)-1-Aminopropan-2-ol; Coproporphyrinogen III; Aminoimidazole ribotide; Magnesium protoporphyrin; (S)-4-Amino-5-oxopentanoate; D-1-Aminopropan-2-ol O-phosphate; Magnesium protoporphyrin monomethyl ester; N1-(5-Phospho-alpha-D-ribosyl)-5,6-dimethylbenzimidazole; Chlorophyll a; Chlorophyll b; Uroporphyrinogen I; Uroporphyrin I; Coproporphyrinogen I; Coproporphyrin I; Coproporphyrin III; Precorrin 3A; Cobyrinate; Cobinamide; alpha-Ribazole; Coenzyme F430; Sirohydrochlorin; Apoferritin; Apotransferrin; Oxyhemoglobin; Myoglobin; Cytochrome a; Catalase; Peroxidase; (3Z)-Phycocyanobilin; Bilirubin beta-diglucuronide; L-Urobilinogen; I-Urobilinogen; D-Urobilinogen; L-Urobilin; Urobilin; D-Urobilin; Pheophytin a; Bacteriopheophytin; (3Z)-Phycoerythrobilin; (3Z)-Phytochromobilin; Precorrin 6Y; Precorrin 6X; Hydrogenobyrinate; Precorrin 3B; Precorrin 4; Precorrin 8X; Precorrin 5; Hydrogenobyrinate a,c diamide; Cob(II)yrinate a,c diamide; Cob(I)yrinate a,c diamide; Adenosyl cobyrinate a,c diamide; Adenosyl cobyrinate hexaamide; Adenosyl cobinamide; Adenosyl cobinamide phosphate; Adenosine-GDP-cobinamide; Bacteriochlorophyll a; Bacteriochlorophyll b; Cobalt-sirohydrochlorin; Cobalt-precorrin 4; Cobalt-precorrin 6; Cobalt-dihydro-precorrin 6; Cobalt-precorrin 8; 15,16-Dihydrobiliverdin; 13(1)-Hydroxy-magnesium-protoporphyrin IX 13-monomethyl ester; 13(1)-Oxo-magnesium-protoporphyrin IX 13-monomethyl ester; Divinylprotochlorophyllide; Divinyl chlorophyllide a; Divinylchlorophyll a; Zn-Bacteriochlorophyll a; L-Threonine O-3-phosphate; Fe2+; Fe3+; Heme A; Heme O; Cobalt-precorrin 5A; Cobalt-precorrin 5B; Cobalt-precorrin 7; 7(1)-Hydroxychlorophyllide a; Chlorophyllide b; Cobalt-factor III; Pheophorbide a; Red chlorophyll catabolite; Pyropheophorbide a; Primary fluorescent chlorophyll catabolite; 7(1)-Hydroxychlorophyll a; 3-Vinylbacteriochlorophyllide a; 3-Hydroxyethylbacteriochlorophyllide a; 3-Hydroxyethylchlorophyllide a; Bacteriochlorophyllide a; Bacteriochlorophyllide b; 8-Ethyl-12-methyl-3-vinylbacteriochlorophyllide d; Bacteriochlorophyllide d; Bacteriochlorophyllide c; Bacteriochlorophyll d; Bacteriochlorophyll c; Ferritin; 5-Oxo-delta-bilirubin; Geranylgeranyl bacteriochlorophyllide a; Fe-coproporphyrin III; 8,12-Diethyl-3-vinylbacteriochlorophyllide d; 12-Ethyl-8-propyl-3-vinylbacteriochlorophyllide d; 12-Ethyl-8-isobutyl-3-vinylbacteriochlorophyllide d; 8-Ethyl-12-methylbacteriochlorophyllide d; 8,12-Diethylbacteriochlorophyllide d; 12-Ethyl-8-propylbacteriochlorophyllide d; 12-Ethyl-8-isobutylbacteriochlorophyllide d; Geranylgeranyl bacteriochlorophyllide b; Nickel-sirohydrochlorin; Nickel-sirohydrochlorin a,c-diamide; 15,17(3)-Seco-F430-17(3)-acid; Bacteriochlorophyllide e; Biliverdin-IX-delta; Biliverdin-IX-beta; 5-Hydroxybenzimidazole; 12,18-Didecarboxysiroheme; Dihydro-heme d1; Heme d1; 5-Methoxybenzimidazole; 5-Methoxy-6-methylbenzimidazole

## Modules complete in this genome
- Heme biosynthesis, plants and bacteria, glutamate => heme (M00121)
- Cobalamin biosynthesis, cobyrinate a,c-diamide => cobalamin (M00122)
- Siroheme biosynthesis, glutamyl-tRNA => siroheme (M00846)

## Related pathways
- Purine metabolism; Alanine, aspartate and glutamate metabolism; Glycine, serine and threonine metabolism; Riboflavin metabolism
